Borkfalkia_sp904373255_corn_gapFilled_adapted (ParkinsonLab/Chicken_microbiome), a genome-scale metabolic model of an organism or community that the file does not name: subsystems with one or two reactions (part 1 of 2)

1. glyoxylate carboxy-lyase (dimerizing; tartronate-semialdehyde-forming), EC 4.1.1.47
   H+ + 2 Glyoxalate → CO2 + Tartronate semialdehyde  (cytosol)
   Genes: k141_385_2853_4442 or k141_97_2370_754
Subsystem: glycolate and glyoxylate degradation I

1. pyruvate:thiamin diphosphate acetaldehydetransferase (decarboxylating), EC 2.2.1.6, 4.1.3.18
   Pyruvate + H+ + TPP → CO2 + 2-Hydroxyethyl-ThPP  (cytosol)
   Genes: k141_385_2847_4424 or k141_97_2370_754
Subsystem: pyruvate fermentation to acetoin III

1. pyruvate:thiamin diphosphate acetaldehydetransferase (decarboxylating), EC 2.2.1.6, 4.1.3.18
   Pyruvate + H+ + TPP → CO2 + 2-Hydroxyethyl-ThPP  (cytosol)
   Genes: k141_385_2847_4424 or k141_97_2370_754
Subsystem: long chain fatty acid ester synthesis (engineered)

1. pyruvate:thiamin diphosphate acetaldehydetransferase (decarboxylating), EC 2.2.1.6, 4.1.3.18
   Pyruvate + H+ + TPP → CO2 + 2-Hydroxyethyl-ThPP  (cytosol)
   Genes: k141_385_2847_4424 or k141_97_2370_754
Subsystem: pyruvate decarboxylation to acetyl CoA

1. ATP phosphohydrolase (protein-secreting), EC 7.6.2.2, 3.6.3.44
   H2O + ATP → H+ + ADP + Phosphate  (cytosol)
   Genes: (k141_106_1074_2471 or k141_217_11432_12361 or k141_217_6722_8656 or k141_400_4904_3444) and (k141_221_2078_1359 or k141_255_27098_25500 or k141_286_693_2339 or k141_360_2289_535 or k141_404_6555_4795 or k141_408_17567_16614 or k141_431_4709_3063 or k141_440_2299_3156 or k141_468_878_2614) and (k141_255_25123_23654 or k141_404_4699_2921 or k141_431_3007_1268) and k141_400_2481_1108 and k141_436_2557_1415
2. ATP phosphohydrolase (lipopolysaccharide-exporting), EC 7.5.2.5, 3.6.3.39
   H2O [cytosol] + ATP [cytosol] + kdo2-lipid a [cytosol] → H+ [cytosol] + ADP [cytosol] + Phosphate [cytosol] + kdo2-lipid a [extracellular space]
   Genes: k141_404_4699_2921
Subsystem: PWY2B4Q-9

1. ATP phosphohydrolase (protein-secreting), EC 7.6.2.2, 3.6.3.44
   H2O + ATP → H+ + ADP + Phosphate  (cytosol)
   Genes: (k141_106_1074_2471 or k141_217_11432_12361 or k141_217_6722_8656 or k141_400_4904_3444) and (k141_221_2078_1359 or k141_255_27098_25500 or k141_286_693_2339 or k141_360_2289_535 or k141_404_6555_4795 or k141_408_17567_16614 or k141_431_4709_3063 or k141_440_2299_3156 or k141_468_878_2614) and (k141_255_25123_23654 or k141_404_4699_2921 or k141_431_3007_1268) and k141_400_2481_1108 and k141_436_2557_1415
2. ATP phosphohydrolase (ferric-ion-transporting), EC 3.6.3.30, 7.2.2.e
   H2O [cytosol] + ATP [cytosol] + fe3 [extracellular space] → H+ [cytosol] + ADP [cytosol] + Phosphate [cytosol] + fe3 [cytosol]
   Genes: k141_286_693_2222 or k141_436_2557_1403 or k141_440_2299_3156 or k141_255_13550_11283 or k141_431_3007_1268 or k141_73_1458_2717
Subsystem: arsenate detoxification III (mycothiol)

1. ATP phosphohydrolase (protein-secreting), EC 7.6.2.2, 3.6.3.44
   H2O + ATP → H+ + ADP + Phosphate  (cytosol)
   Genes: (k141_106_1074_2471 or k141_217_11432_12361 or k141_217_6722_8656 or k141_400_4904_3444) and (k141_221_2078_1359 or k141_255_27098_25500 or k141_286_693_2339 or k141_360_2289_535 or k141_404_6555_4795 or k141_408_17567_16614 or k141_431_4709_3063 or k141_440_2299_3156 or k141_468_878_2614) and (k141_255_25123_23654 or k141_404_4699_2921 or k141_431_3007_1268) and k141_400_2481_1108 and k141_436_2557_1415
2. xenobiotic-transporting ATPase, EC 7.6.2.2, 3.6.3.44
   H2O [cytosol] + ATP [cytosol] + Puromycin [cytosol] → H+ [cytosol] + ADP [cytosol] + Phosphate [cytosol] + Puromycin [extracellular space]
   Genes: (k141_255_25123_23654 or k141_404_4699_2921 or k141_431_3007_1268) and (k141_255_27098_25500 or k141_360_2289_535 or k141_404_6555_4795 or k141_431_4709_3063 or k141_468_878_2614)
Subsystem: oleandomycin activation/inactivation

1. ATP phosphohydrolase (protein-secreting), EC 7.6.2.2, 3.6.3.44
   H2O + ATP → H+ + ADP + Phosphate  (cytosol)
   Genes: (k141_106_1074_2471 or k141_217_11432_12361 or k141_217_6722_8656 or k141_400_4904_3444) and (k141_221_2078_1359 or k141_255_27098_25500 or k141_286_693_2339 or k141_360_2289_535 or k141_404_6555_4795 or k141_408_17567_16614 or k141_431_4709_3063 or k141_440_2299_3156 or k141_468_878_2614) and (k141_255_25123_23654 or k141_404_4699_2921 or k141_431_3007_1268) and k141_400_2481_1108 and k141_436_2557_1415
Subsystem: ATP biosynthesis

1. ATP phosphohydrolase (protein-secreting), EC 7.6.2.2, 3.6.3.44
   H2O + ATP → H+ + ADP + Phosphate  (cytosol)
   Genes: (k141_106_1074_2471 or k141_217_11432_12361 or k141_217_6722_8656 or k141_400_4904_3444) and (k141_221_2078_1359 or k141_255_27098_25500 or k141_286_693_2339 or k141_360_2289_535 or k141_404_6555_4795 or k141_408_17567_16614 or k141_431_4709_3063 or k141_440_2299_3156 or k141_468_878_2614) and (k141_255_25123_23654 or k141_404_4699_2921 or k141_431_3007_1268) and k141_400_2481_1108 and k141_436_2557_1415
2. ATP phosphohydrolase (ferric-ion-transporting), EC 3.6.3.30, 7.2.2.e
   H2O [cytosol] + ATP [cytosol] + fe3 [extracellular space] → H+ [cytosol] + ADP [cytosol] + Phosphate [cytosol] + fe3 [cytosol]
   Genes: k141_286_693_2222 or k141_436_2557_1403 or k141_440_2299_3156 or k141_255_13550_11283 or k141_431_3007_1268 or k141_73_1458_2717
Subsystem: arsenate detoxification II

1. ATP phosphohydrolase (protein-secreting), EC 7.6.2.2, 3.6.3.44
   H2O + ATP → H+ + ADP + Phosphate  (cytosol)
   Genes: (k141_106_1074_2471 or k141_217_11432_12361 or k141_217_6722_8656 or k141_400_4904_3444) and (k141_221_2078_1359 or k141_255_27098_25500 or k141_286_693_2339 or k141_360_2289_535 or k141_404_6555_4795 or k141_408_17567_16614 or k141_431_4709_3063 or k141_440_2299_3156 or k141_468_878_2614) and (k141_255_25123_23654 or k141_404_4699_2921 or k141_431_3007_1268) and k141_400_2481_1108 and k141_436_2557_1415
2. ATP phosphohydrolase (ferric-ion-transporting), EC 3.6.3.30, 7.2.2.e
   H2O [cytosol] + ATP [cytosol] + fe3 [extracellular space] → H+ [cytosol] + ADP [cytosol] + Phosphate [cytosol] + fe3 [cytosol]
   Genes: k141_286_693_2222 or k141_436_2557_1403 or k141_440_2299_3156 or k141_255_13550_11283 or k141_431_3007_1268 or k141_73_1458_2717
Subsystem: roxarsone degradation I

1. ATP phosphohydrolase (protein-secreting), EC 7.6.2.2, 3.6.3.44
   H2O + ATP → H+ + ADP + Phosphate  (cytosol)
   Genes: (k141_106_1074_2471 or k141_217_11432_12361 or k141_217_6722_8656 or k141_400_4904_3444) and (k141_221_2078_1359 or k141_255_27098_25500 or k141_286_693_2339 or k141_360_2289_535 or k141_404_6555_4795 or k141_408_17567_16614 or k141_431_4709_3063 or k141_440_2299_3156 or k141_468_878_2614) and (k141_255_25123_23654 or k141_404_4699_2921 or k141_431_3007_1268) and k141_400_2481_1108 and k141_436_2557_1415
2. ATP phosphohydrolase (lipopolysaccharide-exporting), EC 7.5.2.5, 3.6.3.39
   H2O [cytosol] + ATP [cytosol] + kdo2-lipid a [cytosol] → H+ [cytosol] + ADP [cytosol] + Phosphate [cytosol] + kdo2-lipid a [extracellular space]
   Genes: k141_404_4699_2921
Subsystem: PWY-8421

1. ATP phosphohydrolase (protein-secreting), EC 7.6.2.2, 3.6.3.44
   H2O + ATP → H+ + ADP + Phosphate  (cytosol)
   Genes: (k141_106_1074_2471 or k141_217_11432_12361 or k141_217_6722_8656 or k141_400_4904_3444) and (k141_221_2078_1359 or k141_255_27098_25500 or k141_286_693_2339 or k141_360_2289_535 or k141_404_6555_4795 or k141_408_17567_16614 or k141_431_4709_3063 or k141_440_2299_3156 or k141_468_878_2614) and (k141_255_25123_23654 or k141_404_4699_2921 or k141_431_3007_1268) and k141_400_2481_1108 and k141_436_2557_1415
2. ATP phosphohydrolase (lipopolysaccharide-exporting), EC 7.5.2.5, 3.6.3.39
   H2O [cytosol] + ATP [cytosol] + kdo2-lipid a [cytosol] → H+ [cytosol] + ADP [cytosol] + Phosphate [cytosol] + kdo2-lipid a [extracellular space]
   Genes: k141_404_4699_2921
Subsystem: PWY-8422

1. ATP phosphohydrolase (protein-secreting), EC 7.6.2.2, 3.6.3.44
   H2O + ATP → H+ + ADP + Phosphate  (cytosol)
   Genes: (k141_106_1074_2471 or k141_217_11432_12361 or k141_217_6722_8656 or k141_400_4904_3444) and (k141_221_2078_1359 or k141_255_27098_25500 or k141_286_693_2339 or k141_360_2289_535 or k141_404_6555_4795 or k141_408_17567_16614 or k141_431_4709_3063 or k141_440_2299_3156 or k141_468_878_2614) and (k141_255_25123_23654 or k141_404_4699_2921 or k141_431_3007_1268) and k141_400_2481_1108 and k141_436_2557_1415
2. ATP phosphohydrolase (lipopolysaccharide-exporting), EC 7.5.2.5, 3.6.3.39
   H2O [cytosol] + ATP [cytosol] + kdo2-lipid a [cytosol] → H+ [cytosol] + ADP [cytosol] + Phosphate [cytosol] + kdo2-lipid a [extracellular space]
   Genes: k141_404_4699_2921
Subsystem: PWY-8423

1. ATP phosphohydrolase (protein-secreting), EC 7.6.2.2, 3.6.3.44
   H2O + ATP → H+ + ADP + Phosphate  (cytosol)
   Genes: (k141_106_1074_2471 or k141_217_11432_12361 or k141_217_6722_8656 or k141_400_4904_3444) and (k141_221_2078_1359 or k141_255_27098_25500 or k141_286_693_2339 or k141_360_2289_535 or k141_404_6555_4795 or k141_408_17567_16614 or k141_431_4709_3063 or k141_440_2299_3156 or k141_468_878_2614) and (k141_255_25123_23654 or k141_404_4699_2921 or k141_431_3007_1268) and k141_400_2481_1108 and k141_436_2557_1415
2. phosphate-transporting ATPase, EC 3.6.3.27, 3.A.1.7.-, 7.3.2.1
   H2O [cytosol] + ATP [cytosol] + Phosphate [extracellular space] → H+ [cytosol] + ADP [cytosol] + 2 Phosphate [cytosol]
   Genes: k141_255_25393_23660 or k141_255_27098_25500 or k141_360_2289_535 or k141_404_6555_4795 or k141_404_4699_2921 or k141_408_17567_16614 or k141_431_3007_1268 or k141_431_4763_3066 or k141_440_2299_3156 or k141_468_878_2614 or k141_279_863_1891 or k141_436_2557_1403
Subsystem: PI-ABC-TRANS

1. ATP phosphohydrolase (protein-secreting), EC 7.6.2.2, 3.6.3.44
   H2O + ATP → H+ + ADP + Phosphate  (cytosol)
   Genes: (k141_106_1074_2471 or k141_217_11432_12361 or k141_217_6722_8656 or k141_400_4904_3444) and (k141_221_2078_1359 or k141_255_27098_25500 or k141_286_693_2339 or k141_360_2289_535 or k141_404_6555_4795 or k141_408_17567_16614 or k141_431_4709_3063 or k141_440_2299_3156 or k141_468_878_2614) and (k141_255_25123_23654 or k141_404_4699_2921 or k141_431_3007_1268) and k141_400_2481_1108 and k141_436_2557_1415
Subsystem: NA-F0F1ATPSYN

1. NAD+ phosphohydrolase, EC 3.6.1.23, 3.6.1.9, 3.6.1.19
   H2O + NAD → 2 H+ + AMP + Nicotinamide ribonucleotide  (cytosol)
   Genes: k141_134_9792_11186
2. Deamino-NAD+ nucleotidohydrolase, EC 3.6.1.23, 3.6.1.9, 3.6.1.19
   H2O + Deamido-NAD → 2 H+ + AMP + Nicotinate ribonucleotide  (cytosol)
   Genes: k141_134_9792_11186
Subsystem: NAD salvage pathway III (to nicotinamide riboside)

1. polyphosphate kinase, EC 2.7.4.1
   ATP + PPi ⇌ ADP + Triphosphate  (cytosol)
   Genes: k141_235_1711_3708
2. polyphosphate kinase, EC 2.7.4.1
   ATP + Phosphate → ADP + PPi  (cytosol)
   Genes: k141_235_1711_3708
Subsystem: polyphosphate metabolism

1. deamido-NAD+:ammonia ligase (AMP-forming), EC 6.3.5.1
   ATP + NH3 + Deamido-NAD → 2 H+ + NAD + AMP + PPi  (cytosol)
   Genes: k141_205_11377_13242
2. Deamido-NAD+:L-glutamine amido-ligase (AMP-forming), EC 6.3.5.1
   H2O + ATP + Deamido-NAD + L-Glutamine → 2 H+ + NAD + AMP + PPi + L-Glutamate  (cytosol)
   Genes: k141_205_11377_13242
Subsystem: NAD biosynthesis from 2-amino-3-carboxymuconate semialdehyde

1. Acetyl-CoA:formate C-acetyltransferase, EC 2.3.1.54
   Pyruvate + CoA → Acetyl-CoA + Formate  (cytosol)
   Genes: k141_195_4929_2734
2. propanoyl-CoA:formate C-propanoyltransferase, EC 2.3.1.54
   CoA + 2-Oxobutyrate → Formate + Propionyl-CoA  (cytosol)
   Genes: k141_195_4929_2734
Subsystem: reductive monocarboxylic acid cycle

1. Acetyl-CoA:formate C-acetyltransferase, EC 2.3.1.54
   Pyruvate + CoA → Acetyl-CoA + Formate  (cytosol)
   Genes: k141_195_4929_2734
2. propanoyl-CoA:formate C-propanoyltransferase, EC 2.3.1.54
   CoA + 2-Oxobutyrate → Formate + Propionyl-CoA  (cytosol)
   Genes: k141_195_4929_2734
Subsystem: (S)-lactate fermentation to propanoate, acetate and hydrogen

1. (S)-malate:NAD+ oxidoreductase (decarboxylating), EC 1.1.1.38
   NAD + L-Malate → CO2 + Pyruvate + NADH  (cytosol)
   Genes: k141_222_3063_4226
2. oxaloacetate carboxy-lyase (pyruvate-forming), EC 1.1.1.40
   H+ + Oxaloacetate → CO2 + Pyruvate  (cytosol)
   Genes: k141_222_3063_4160
Subsystem: L-carnitine degradation III

1. (S)-malate:NAD+ oxidoreductase (decarboxylating), EC 1.1.1.38
   NAD + L-Malate → CO2 + Pyruvate + NADH  (cytosol)
   Genes: k141_222_3063_4226
2. oxaloacetate carboxy-lyase (pyruvate-forming), EC 1.1.1.40
   H+ + Oxaloacetate → CO2 + Pyruvate  (cytosol)
   Genes: k141_222_3063_4160
Subsystem: L-malate degradation II

1. oxaloacetate carboxy-lyase (pyruvate-forming), EC 1.1.1.40
   H+ + Oxaloacetate → CO2 + Pyruvate  (cytosol)
   Genes: k141_222_3063_4160
Subsystem: methylgallate degradation

1. oxaloacetate carboxy-lyase (pyruvate-forming), EC 1.1.1.40
   H+ + Oxaloacetate → CO2 + Pyruvate  (cytosol)
   Genes: k141_222_3063_4160
Subsystem: protocatechuate degradation I (meta-cleavage pathway)

1. L-Glutamine amidohydrolase, EC 6.3.5.5, 2.7.2.9
   H2O + L-Glutamine → NH3 + L-Glutamate  (cytosol)
   Genes: k141_406_8522_10081 and k141_406_7450_8511
Subsystem: ammonia assimilation cycle III

1. L-Glutamine amidohydrolase, EC 6.3.5.5, 2.7.2.9
   H2O + L-Glutamine → NH3 + L-Glutamate  (cytosol)
   Genes: k141_406_8522_10081 and k141_406_7450_8511
2. L-Aspartate:ammonia ligase (AMP-forming), EC 6.3.1.1
   ATP + NH3 + L-Aspartate → 2 H+ + AMP + PPi + L-Asparagine  (cytosol)
   Genes: k141_419_2159_1182
Subsystem: L-asparagine biosynthesis I

1. L-Glutamine amidohydrolase, EC 6.3.5.5, 2.7.2.9
   H2O + L-Glutamine → NH3 + L-Glutamate  (cytosol)
   Genes: k141_406_8522_10081 and k141_406_7450_8511
Subsystem: L-glutamine degradation I

1. L-Glutamine amidohydrolase, EC 6.3.5.5, 2.7.2.9
   H2O + L-Glutamine → NH3 + L-Glutamate  (cytosol)
   Genes: k141_406_8522_10081 and k141_406_7450_8511
Subsystem: L-glutamate biosynthesis I

1. L-Glutamine amidohydrolase, EC 6.3.5.5, 2.7.2.9
   H2O + L-Glutamine → NH3 + L-Glutamate  (cytosol)
   Genes: k141_406_8522_10081 and k141_406_7450_8511
2. L-Glutamate:tRNA(Glu) ligase (AMP-forming), EC 6.1.1.17
   ATP + L-Glutamate + tRNA-Glu → H+ + AMP + PPi + L-Glutamyl-tRNA-Glu  (cytosol)
   Genes: k141_412_2072_3508
Subsystem: glutaminyl-tRNAgln biosynthesis via transamidation

1. oxalate:oxygen oxidoreductase, EC 1.2.3.4
   2 H+ + O2 + Oxalate → 2 CO2 + H2O2  (cytosol)
   Genes: k141_400_2481_1108
Subsystem: oxalate degradation IV

1. acetyl-CoA:oxaloacetate C-acetyltransferase (thioester-hydrolysing), EC 2.3.3.3, 2.3.3.16, 2.3.3.1, 4.1.3.7
   H2O + Acetyl-CoA + Oxaloacetate → H+ + CoA + Citrate  (cytosol)
   Genes: k141_344_8852_7500 or k141_476_766_2088
Subsystem: glyoxylate cycle

1. acetyl-CoA:oxaloacetate C-acetyltransferase (thioester-hydrolysing), EC 2.3.3.3, 2.3.3.16, 2.3.3.1, 4.1.3.7
   H2O + Acetyl-CoA + Oxaloacetate → H+ + CoA + Citrate  (cytosol)
   Genes: k141_344_8852_7500 or k141_476_766_2088
Subsystem: partial TCA cycle (obligate autotrophs)

1. acetyl-CoA:oxaloacetate C-acetyltransferase (thioester-hydrolysing), EC 2.3.3.3, 2.3.3.16, 2.3.3.1, 4.1.3.7
   H2O + Acetyl-CoA + Oxaloacetate → H+ + CoA + Citrate  (cytosol)
   Genes: k141_344_8852_7500 or k141_476_766_2088
Subsystem: methylaspartate cycle

1. acetyl-CoA:oxaloacetate C-acetyltransferase (thioester-hydrolysing), EC 2.3.3.3, 2.3.3.16, 2.3.3.1, 4.1.3.7
   H2O + Acetyl-CoA + Oxaloacetate → H+ + CoA + Citrate  (cytosol)
   Genes: k141_344_8852_7500 or k141_476_766_2088
Subsystem: TCA cycle V (2-oxoglutarate synthase)

1. acetyl-CoA:oxaloacetate C-acetyltransferase (thioester-hydrolysing), EC 2.3.3.3, 2.3.3.16, 2.3.3.1, 4.1.3.7
   H2O + Acetyl-CoA + Oxaloacetate → H+ + CoA + Citrate  (cytosol)
   Genes: k141_344_8852_7500 or k141_476_766_2088
Subsystem: TCA cycle VII (acetate-producers)

1. acetyl-CoA:oxaloacetate C-acetyltransferase (thioester-hydrolysing), EC 2.3.3.3, 2.3.3.16, 2.3.3.1, 4.1.3.7
   H2O + Acetyl-CoA + Oxaloacetate → H+ + CoA + Citrate  (cytosol)
   Genes: k141_344_8852_7500 or k141_476_766_2088
Subsystem: TCA cycle VI (Helicobacter)

1. acetyl-CoA:oxaloacetate C-acetyltransferase (thioester-hydrolysing), EC 2.3.3.3, 2.3.3.16, 2.3.3.1, 4.1.3.7
   H2O + Acetyl-CoA + Oxaloacetate → H+ + CoA + Citrate  (cytosol)
   Genes: k141_344_8852_7500 or k141_476_766_2088
Subsystem: TCA cycle I (prokaryotic)

1. L-Alanine:glyoxylate aminotransferase, EC 2.6.1.44
   Glyoxalate + L-Alanine → Pyruvate + Glycine  (cytosol)
   Genes: k141_169_3320_2148
Subsystem: glycine biosynthesis III

1. alanine racemase, EC 5.1.1.10, 5.1.1.1
   L-Alanine ⇌ D-Alanine  (cytosol)
   Genes: k141_408_4121_2967
Subsystem: L-alanine degradation I

1. alanine racemase, EC 5.1.1.10, 5.1.1.1
   L-Alanine ⇌ D-Alanine  (cytosol)
   Genes: k141_408_4121_2967
Subsystem: ansatrienin biosynthesis

1. alanine racemase, EC 5.1.1.10, 5.1.1.1
   L-Alanine ⇌ D-Alanine  (cytosol)
   Genes: k141_408_4121_2967
Subsystem: PWY-8072

1. UDP-N-acetyl-D-glucosamine 4-epimerase, EC 5.1.3.7
   UDP-N-acetylglucosamine ⇌ UDP-N-acetyl-D-galactosamine  (cytosol)
   Genes: k141_150_3827_4831
Subsystem: UDP-N-acetyl-D-galactosamine biosynthesis I

1. UDP-N-acetyl-D-glucosamine 4-epimerase, EC 5.1.3.7
   UDP-N-acetylglucosamine ⇌ UDP-N-acetyl-D-galactosamine  (cytosol)
   Genes: k141_150_3827_4831
Subsystem: teichuronic acid biosynthesis (B. subtilis 168)

1. ATP:L-aspartate 4-phosphotransferase, EC 2.7.2.4
   ATP + L-Aspartate ⇌ ADP + 4-Phospho-L-aspartate  (cytosol)
   Genes: k141_255_29201_27891
2. L-Aspartate-4-semialdehyde:NADP+ oxidoreductase (phosphorylating), EC 1.2.1.11
   Phosphate + NADP + L-Aspartate4-semialdehyde ⇌ H+ + NADPH + 4-Phospho-L-aspartate  (cytosol)
   Genes: k141_474_1134_118
Subsystem: ectoine biosynthesis

1. ATP:L-aspartate 4-phosphotransferase, EC 2.7.2.4
   ATP + L-Aspartate ⇌ ADP + 4-Phospho-L-aspartate  (cytosol)
   Genes: k141_255_29201_27891
2. L-Aspartate-4-semialdehyde:NADP+ oxidoreductase (phosphorylating), EC 1.2.1.11
   Phosphate + NADP + L-Aspartate4-semialdehyde ⇌ H+ + NADPH + 4-Phospho-L-aspartate  (cytosol)
   Genes: k141_474_1134_118
Subsystem: spermidine biosynthesis II

1. ATP:L-aspartate 4-phosphotransferase, EC 2.7.2.4
   ATP + L-Aspartate ⇌ ADP + 4-Phospho-L-aspartate  (cytosol)
   Genes: k141_255_29201_27891
2. L-Aspartate-4-semialdehyde:NADP+ oxidoreductase (phosphorylating), EC 1.2.1.11
   Phosphate + NADP + L-Aspartate4-semialdehyde ⇌ H+ + NADPH + 4-Phospho-L-aspartate  (cytosol)
   Genes: k141_474_1134_118
Subsystem: norspermidine biosynthesis

1. ATP:L-aspartate 4-phosphotransferase, EC 2.7.2.4
   ATP + L-Aspartate ⇌ ADP + 4-Phospho-L-aspartate  (cytosol)
   Genes: k141_255_29201_27891
2. L-Aspartate-4-semialdehyde:NADP+ oxidoreductase (phosphorylating), EC 1.2.1.11
   Phosphate + NADP + L-Aspartate4-semialdehyde ⇌ H+ + NADPH + 4-Phospho-L-aspartate  (cytosol)
   Genes: k141_474_1134_118
Subsystem: grixazone biosynthesis

1. ATP:L-aspartate 4-phosphotransferase, EC 2.7.2.4
   ATP + L-Aspartate ⇌ ADP + 4-Phospho-L-aspartate  (cytosol)
   Genes: k141_255_29201_27891
2. L-Aspartate-4-semialdehyde:NADP+ oxidoreductase (phosphorylating), EC 1.2.1.11
   Phosphate + NADP + L-Aspartate4-semialdehyde ⇌ H+ + NADPH + 4-Phospho-L-aspartate  (cytosol)
   Genes: k141_474_1134_118
Subsystem: L-methionine biosynthesis IV

1. ATP:L-aspartate 4-phosphotransferase, EC 2.7.2.4
   ATP + L-Aspartate ⇌ ADP + 4-Phospho-L-aspartate  (cytosol)
   Genes: k141_255_29201_27891
2. L-Aspartate-4-semialdehyde:NADP+ oxidoreductase (phosphorylating), EC 1.2.1.11
   Phosphate + NADP + L-Aspartate4-semialdehyde ⇌ H+ + NADPH + 4-Phospho-L-aspartate  (cytosol)
   Genes: k141_474_1134_118
Subsystem: platensimycin biosynthesis

1. ATP:L-aspartate 4-phosphotransferase, EC 2.7.2.4
   ATP + L-Aspartate ⇌ ADP + 4-Phospho-L-aspartate  (cytosol)
   Genes: k141_255_29201_27891
2. L-Aspartate-4-semialdehyde:NADP+ oxidoreductase (phosphorylating), EC 1.2.1.11
   Phosphate + NADP + L-Aspartate4-semialdehyde ⇌ H+ + NADPH + 4-Phospho-L-aspartate  (cytosol)
   Genes: k141_474_1134_118
Subsystem: cremeomycin biosynthesis

1. ATP:L-aspartate 4-phosphotransferase, EC 2.7.2.4
   ATP + L-Aspartate ⇌ ADP + 4-Phospho-L-aspartate  (cytosol)
   Genes: k141_255_29201_27891
2. L-Aspartate-4-semialdehyde:NADP+ oxidoreductase (phosphorylating), EC 1.2.1.11
   Phosphate + NADP + L-Aspartate4-semialdehyde ⇌ H+ + NADPH + 4-Phospho-L-aspartate  (cytosol)
   Genes: k141_474_1134_118
Subsystem: PWY-6559-2

1. L-Aspartate:ammonia ligase (AMP-forming), EC 6.3.1.1
   ATP + NH3 + L-Aspartate → 2 H+ + AMP + PPi + L-Asparagine  (cytosol)
   Genes: k141_419_2159_1182
Subsystem: L-asparagine biosynthesis II

1. L-Asparagine amidohydrolase, EC 3.5.1.38, 3.5.1.1
   H2O + L-Asparagine → NH3 + L-Aspartate  (cytosol)
   Genes: k141_296_9588_10571
Subsystem: L-asparagine degradation I

1. L-Asparagine amidohydrolase, EC 3.5.1.38, 3.5.1.1
   H2O + L-Asparagine → NH3 + L-Aspartate  (cytosol)
   Genes: k141_296_9588_10571
Subsystem: PWY-8402

1. ATP:CMP phosphotransferase, EC 2.7.4.22, 2.7.4.14, 2.7.4.5
   H+ + ATP + CMP → ADP + CDP  (cytosol)
   Genes: k141_193_5815_5180 or k141_442_753_61
2. ATP:dCMP phosphotransferase, EC 2.7.4.22, 2.7.4.14, 2.7.4.5
   H+ + ATP + dCMP ⇌ ADP + dCDP  (cytosol)
   Genes: k141_193_5815_5180 or k141_442_753_61
Subsystem: CMP phosphorylation

1. Phosphoenolpyruvate:UDP-N-acetyl-D-glucosamine 1-carboxyvinyl-transferase, EC 2.5.1.7
   Phosphoenolpyruvate + UDP-N-acetylglucosamine → Phosphate + UDP-N-acetylglucosamine enolpyruvate  (cytosol)
   Genes: k141_352_1045_2274
2. D-Glucosamine 1-phosphate 1,6-phosphomutase, EC 5.4.2.10
   D-Glucosamine1-phosphate ⇌ D-Glucosamine phosphate  (cytosol)
   Genes: k141_69_1217_2485
Subsystem: peptidoglycan recycling I

1. Phosphoenolpyruvate:UDP-N-acetyl-D-glucosamine 1-carboxyvinyl-transferase, EC 2.5.1.7
   Phosphoenolpyruvate + UDP-N-acetylglucosamine → Phosphate + UDP-N-acetylglucosamine enolpyruvate  (cytosol)
   Genes: k141_352_1045_2274
Subsystem: UDP-N-acetylmuramoyl-pentapeptide biosynthesis II (lysine-containing)

1. Phosphoenolpyruvate:UDP-N-acetyl-D-glucosamine 1-carboxyvinyl-transferase, EC 2.5.1.7
   Phosphoenolpyruvate + UDP-N-acetylglucosamine → Phosphate + UDP-N-acetylglucosamine enolpyruvate  (cytosol)
   Genes: k141_352_1045_2274
Subsystem: UDP-N-acetylmuramoyl-pentapeptide biosynthesis I (meso-diaminopimelate containing)

1. Phosphoenolpyruvate:UDP-N-acetyl-D-glucosamine 1-carboxyvinyl-transferase, EC 2.5.1.7
   Phosphoenolpyruvate + UDP-N-acetylglucosamine → Phosphate + UDP-N-acetylglucosamine enolpyruvate  (cytosol)
   Genes: k141_352_1045_2274
Subsystem: UDP-N-acetylmuramoyl-pentapeptide biosynthesis III (meso-diaminopimelate containing)

1. L-Tryptophan:2-oxoglutarate aminotransferase, EC 2.6.1.1, 2.6.1.57, 2.6.1.27
   2-Oxoglutarate + L-Tryptophan ⇌ L-Glutamate + Indolepyruvate  (cytosol)
   Genes: k141_154_991_8
2. 5-Hydroxy-L-tryptophan:2-oxoglutarate aminotransferase, EC 2.6.1.1, 2.6.1.57, 2.6.1.27
   2-Oxoglutarate + 5-Hydroxy-L-tryptophan ⇌ L-Glutamate + 5-Hydroxyindolepyruvate  (cytosol)
   Genes: k141_154_991_8
Subsystem: L-tyrosine degradation II

1. L-Tryptophan:2-oxoglutarate aminotransferase, EC 2.6.1.1, 2.6.1.57, 2.6.1.27
   2-Oxoglutarate + L-Tryptophan ⇌ L-Glutamate + Indolepyruvate  (cytosol)
   Genes: k141_154_991_8
2. 5-Hydroxy-L-tryptophan:2-oxoglutarate aminotransferase, EC 2.6.1.1, 2.6.1.57, 2.6.1.27
   2-Oxoglutarate + 5-Hydroxy-L-tryptophan ⇌ L-Glutamate + 5-Hydroxyindolepyruvate  (cytosol)
   Genes: k141_154_991_8
Subsystem: 4-hydroxyphenylpyruvate biosynthesis

1. L-Tryptophan:2-oxoglutarate aminotransferase, EC 2.6.1.1, 2.6.1.57, 2.6.1.27
   2-Oxoglutarate + L-Tryptophan ⇌ L-Glutamate + Indolepyruvate  (cytosol)
   Genes: k141_154_991_8
2. 5-Hydroxy-L-tryptophan:2-oxoglutarate aminotransferase, EC 2.6.1.1, 2.6.1.57, 2.6.1.27
   2-Oxoglutarate + 5-Hydroxy-L-tryptophan ⇌ L-Glutamate + 5-Hydroxyindolepyruvate  (cytosol)
   Genes: k141_154_991_8
Subsystem: L-tyrosine degradation IV (to 4-methylphenol)

1. L-Tryptophan:2-oxoglutarate aminotransferase, EC 2.6.1.1, 2.6.1.57, 2.6.1.27
   2-Oxoglutarate + L-Tryptophan ⇌ L-Glutamate + Indolepyruvate  (cytosol)
   Genes: k141_154_991_8
2. 5-Hydroxy-L-tryptophan:2-oxoglutarate aminotransferase, EC 2.6.1.1, 2.6.1.57, 2.6.1.27
   2-Oxoglutarate + 5-Hydroxy-L-tryptophan ⇌ L-Glutamate + 5-Hydroxyindolepyruvate  (cytosol)
   Genes: k141_154_991_8
Subsystem: L-tyrosine degradation V (Stickland reaction)

1. L-Tryptophan:2-oxoglutarate aminotransferase, EC 2.6.1.1, 2.6.1.57, 2.6.1.27
   2-Oxoglutarate + L-Tryptophan ⇌ L-Glutamate + Indolepyruvate  (cytosol)
   Genes: k141_154_991_8
2. 5-Hydroxy-L-tryptophan:2-oxoglutarate aminotransferase, EC 2.6.1.1, 2.6.1.57, 2.6.1.27
   2-Oxoglutarate + 5-Hydroxy-L-tryptophan ⇌ L-Glutamate + 5-Hydroxyindolepyruvate  (cytosol)
   Genes: k141_154_991_8
Subsystem: indole-3-acetate biosynthesis VI (bacteria)

1. L-Tryptophan:2-oxoglutarate aminotransferase, EC 2.6.1.1, 2.6.1.57, 2.6.1.27
   2-Oxoglutarate + L-Tryptophan ⇌ L-Glutamate + Indolepyruvate  (cytosol)
   Genes: k141_154_991_8
2. 5-Hydroxy-L-tryptophan:2-oxoglutarate aminotransferase, EC 2.6.1.1, 2.6.1.57, 2.6.1.27
   2-Oxoglutarate + 5-Hydroxy-L-tryptophan ⇌ L-Glutamate + 5-Hydroxyindolepyruvate  (cytosol)
   Genes: k141_154_991_8
Subsystem: L-tryptophan degradation IV (via indole-3-lactate)

1. L-Tryptophan:2-oxoglutarate aminotransferase, EC 2.6.1.1, 2.6.1.57, 2.6.1.27
   2-Oxoglutarate + L-Tryptophan ⇌ L-Glutamate + Indolepyruvate  (cytosol)
   Genes: k141_154_991_8
2. 5-Hydroxy-L-tryptophan:2-oxoglutarate aminotransferase, EC 2.6.1.1, 2.6.1.57, 2.6.1.27
   2-Oxoglutarate + 5-Hydroxy-L-tryptophan ⇌ L-Glutamate + 5-Hydroxyindolepyruvate  (cytosol)
   Genes: k141_154_991_8
Subsystem: L-tyrosine degradation I

1. L-Tryptophan:2-oxoglutarate aminotransferase, EC 2.6.1.1, 2.6.1.57, 2.6.1.27
   2-Oxoglutarate + L-Tryptophan ⇌ L-Glutamate + Indolepyruvate  (cytosol)
   Genes: k141_154_991_8
2. 5-Hydroxy-L-tryptophan:2-oxoglutarate aminotransferase, EC 2.6.1.1, 2.6.1.57, 2.6.1.27
   2-Oxoglutarate + 5-Hydroxy-L-tryptophan ⇌ L-Glutamate + 5-Hydroxyindolepyruvate  (cytosol)
   Genes: k141_154_991_8
Subsystem: L-tyrosine biosynthesis I

1. L-Tryptophan:2-oxoglutarate aminotransferase, EC 2.6.1.1, 2.6.1.57, 2.6.1.27
   2-Oxoglutarate + L-Tryptophan ⇌ L-Glutamate + Indolepyruvate  (cytosol)
   Genes: k141_154_991_8
2. 5-Hydroxy-L-tryptophan:2-oxoglutarate aminotransferase, EC 2.6.1.1, 2.6.1.57, 2.6.1.27
   2-Oxoglutarate + 5-Hydroxy-L-tryptophan ⇌ L-Glutamate + 5-Hydroxyindolepyruvate  (cytosol)
   Genes: k141_154_991_8
Subsystem: PWY-8017-2

1. L-Phenylalanine:2-oxoglutarate aminotransferase, EC 2.6.1.1, 2.6.1.57, 2.6.1.27
   2-Oxoglutarate + L-Phenylalanine ⇌ L-Glutamate + Phenylpyruvate  (cytosol)
   Genes: k141_154_991_8
Subsystem: L-homophenylalanine biosynthesis

1. Acetyl-CoA:carbon-dioxide ligase (ADP-forming), EC 6.4.1.2
   ATP + Acetyl-CoA + H2CO3 → H+ + ADP + Phosphate + Malonyl-CoA  (cytosol)
   Genes: k141_249_1517_2323 and k141_249_739_1548
Subsystem: jadomycin biosynthesis

1. sucrose glucohydrolase, EC 3.2.1.20
   H2O + Sucrose → D-Glucose + D-Fructose  (cytosol)
   Genes: k141_157_1974_682
Subsystem: sucrose degradation III (sucrose invertase)

1. L-Cysteine:2-oxoglutarate aminotransferase, EC 2.6.1.1
   2-Oxoglutarate + L-Cysteine ⇌ L-Glutamate + Mercaptopyruvate  (cytosol)
   Genes: k141_154_991_8
Subsystem: L-cysteine degradation III

1. UMP:diphosphate phospho-alpha-D-ribosyltransferase, EC 2.4.2.9
   PRPP + Uracil → H+ + PPi + UMP  (cytosol)
   Genes: k141_66_5032_5553
Subsystem: pyrimidine nucleobases salvage I

1. Anthranilate:CoA ligase (AMP-forming), EC 6.2.1.32
   ATP + CoA + Anthranilate → AMP + PPi + Anthranilyl-CoA  (cytosol)
   Genes: k141_161_1809_229
2. N-Methylanthranilate:CoA ligase (AMP-forming), EC 6.2.1.32
   ATP + CoA + N-Methylanthranilate → AMP + PPi + N-Methylanthraniloyl-CoA  (cytosol)
   Genes: k141_161_1809_229
Subsystem: anthranilate degradation III (anaerobic)

1. Anthranilate:CoA ligase (AMP-forming), EC 6.2.1.32
   ATP + CoA + Anthranilate → AMP + PPi + Anthranilyl-CoA  (cytosol)
   Genes: k141_161_1809_229
2. N-Methylanthranilate:CoA ligase (AMP-forming), EC 6.2.1.32
   ATP + CoA + N-Methylanthranilate → AMP + PPi + N-Methylanthraniloyl-CoA  (cytosol)
   Genes: k141_161_1809_229
Subsystem: anthranilate degradation II (aerobic)

1. Anthranilate:CoA ligase (AMP-forming), EC 6.2.1.32
   ATP + CoA + Anthranilate → AMP + PPi + Anthranilyl-CoA  (cytosol)
   Genes: k141_161_1809_229
2. N-Methylanthranilate:CoA ligase (AMP-forming), EC 6.2.1.32
   ATP + CoA + N-Methylanthranilate → AMP + PPi + N-Methylanthraniloyl-CoA  (cytosol)
   Genes: k141_161_1809_229
Subsystem: 2-heptyl-3-hydroxy-4(1H)-quinolone biosynthesis

1. Anthranilate:CoA ligase (AMP-forming), EC 6.2.1.32
   ATP + CoA + Anthranilate → AMP + PPi + Anthranilyl-CoA  (cytosol)
   Genes: k141_161_1809_229
2. N-Methylanthranilate:CoA ligase (AMP-forming), EC 6.2.1.32
   ATP + CoA + N-Methylanthranilate → AMP + PPi + N-Methylanthraniloyl-CoA  (cytosol)
   Genes: k141_161_1809_229
Subsystem: 4-hydroxy-2(1H)-quinolone biosynthesis